One subsystem of Clostridium hathewayi DSM 13479 (cgj-tang/MAMBO_MCMC_run), a genome-scale metabolic model of Hungatella hathewayi DSM 13479: 12 reactions and 5 genes.
The model file names no subsystems; reactions are grouped by the subsystem or pathway that their identifiers have in BiGG, VMH, KEGG or MetaCyc, so a group may be only a fragment of its pathway.

- Orotate + 5-Phospho-alpha-D-ribose 1-diphosphate -> Orotidine 5'-phosphate + Diphosphate in the cytosol. Orotidine-5'-phosphate pyrophosphate phosphoribosyltransferase (EC 2.4.2.10), encoded by g.26553.CDS.1712 or g.26553.CDS.488 or g.26553.CDS.1667.
- Cytidine + dCTP -> CMP + dCDP + H+ in the cytosol. cytidine kinase (dCTP:Cytidine) (EC 2.7.1.48), encoded by g.26553.CDS.4144 or g.26553.CDS.4308.
- Cytidine + dUTP -> CMP + dUDP + H+ in the cytosol. cytidine kinase (dUTP:Cytidine) (EC 2.7.1.48), encoded by g.26553.CDS.4144 or g.26553.CDS.4308.
- Cytidine + dATP -> CMP + dADP + H+ in the cytosol. cytidine kinase (dATP:Cytidine) (EC 2.7.1.48), encoded by g.26553.CDS.4144 or g.26553.CDS.4308.
- Cytidine + dGTP -> CMP + dGDP + H+ in the cytosol. cytidine kinase (dGTP:Cytidine) (EC 2.7.1.48), encoded by g.26553.CDS.4144 or g.26553.CDS.4308.
- Cytidine + dTTP -> CMP + dTDP + H+ in the cytosol. cytidine kinase (dTTP:Cytidine) (EC 2.7.1.48), encoded by g.26553.CDS.4144 or g.26553.CDS.4308.
- Uridine + UTP -> H+ + UDP + UMP in the cytosol. uridine kinase (UTP:Uridine) (EC 2.7.1.48), encoded by g.26553.CDS.4144 or g.26553.CDS.4308.
- dCTP + Uridine -> dCDP + H+ + UMP in the cytosol. uridine kinase (dCTP:Uridine) (EC 2.7.1.48), encoded by g.26553.CDS.4144 or g.26553.CDS.4308.
- dUTP + Uridine -> dUDP + H+ + UMP in the cytosol. uridine kinase (dUTP:Uridine) (EC 2.7.1.48), encoded by g.26553.CDS.4144 or g.26553.CDS.4308.
- dATP + Uridine -> dADP + H+ + UMP in the cytosol. uridine kinase (dATP:Uridine) (EC 2.7.1.48), encoded by g.26553.CDS.4144 or g.26553.CDS.4308.
- dGTP + Uridine -> dGDP + H+ + UMP in the cytosol. uridine kinase (dGTP:Uridine) (EC 2.7.1.48), encoded by g.26553.CDS.4144 or g.26553.CDS.4308.
- dTTP + Uridine -> dTDP + H+ + UMP in the cytosol. uridine kinase (dTTP:Uridine) (EC 2.7.1.48), encoded by g.26553.CDS.4144 or g.26553.CDS.4308.

Genes: g.26553.CDS.1712, g.26553.CDS.488, g.26553.CDS.1667, g.26553.CDS.4144, g.26553.CDS.4308

Subsystem: Pyrimidine synthesis